Cardiolipin Biosynthesis CL(a-13:0/i-20:0/a-21:0/a-25:0)[rac] (SMP0476291)

Organism: Homo sapiens
Category: Metabolite Pathway / Metabolic

Reactions among these elements
1. Dihydroxyacetone phosphate + NADH => Glycerol 3-phosphate + NAD; enzyme: Glycerol-3-phosphate dehydrogenase [NAD(+)], cytoplasmic (GPD1)
2. Anteisotridecanoyl-CoA + Glycerol 3-phosphate => Coenzyme A + LysoPA(a-13:0/0:0); enzyme: Glycerol-3-phosphate acyltransferase (GPAM)
3. LysoPA(a-13:0/0:0) + Isoeicosanoyl-CoA => PA(a-13:0/i-20:0) + Coenzyme A; enzyme: 1-Acyl-sn-glycerol-3-phosphate acyltransferase epsilon (AGPAT5)
4. Cytidine triphosphate + PA(a-13:0/i-20:0) => Pyrophosphate + CDP-DG(a-13:0/i-20:0); enzyme: Phosphatidate cytidylyltransferase 2 (CDS2)
5. CDP-DG(a-13:0/i-20:0) + Glycerol 3-phosphate => PGP(a-13:0/i-20:0) + Cytidine monophosphate; enzyme: CDP-diacylglycerol--glycerol-3-phosphate 3-phosphatidyltransferase, mitochondrial (PGS1)

Proteins
Glycerol-3-phosphate dehydrogenase [NAD(+)], cytoplasmic (GPD1, P21695); 1-Acyl-sn-glycerol-3-phosphate acyltransferase epsilon (AGPAT5, Q9NUQ2); Phosphatidate cytidylyltransferase 2 (CDS2, O95674); CDP-diacylglycerol--glycerol-3-phosphate 3-phosphatidyltransferase, mitochondrial (PGS1, Q32NB8); Phosphatidylglycerophosphatase and protein-tyrosine phosphatase 1 (PTPMT1, Q8WUK0); Cardiolipin synthase (CRLS1, Q9UJA2); Glycerol-3-phosphate acyltransferase

Genes in the diagram
GPAM

Metabolites
Anteisotridecanoyl-CoA; CDP-DG(a-13:0/i-20:0); CDP-DG(a-21:0/a-25:0); Coenzyme A; Cytidine monophosphate; Cytidine triphosphate; Dihydroxyacetone phosphate; Glycerol 3-phosphate; Hydrogen Ion; Isoeicosanoyl-CoA; LysoPA(a-13:0/0:0); NAD; NADH; PA(a-13:0/i-20:0); PG(16:0/16:0); PGP(a-13:0/i-20:0); Phosphate; Pyrophosphate; Water

Description
Cardiolipin (CL) is an important component of the inner mitochondrial membrane where it constitutes about 20% of the total lipid composition. It is essential for the optimal function of numerous enzymes that are involved in mitochondrial energy metabolism (Wikipedia). Cardiolipin biosynthesis occurs mainly in the mitochondria, but there also exists an alternative synthesis route for CDP-diacylglycerol that takes place in the endoplasmic reticulum. This second route may supplement this pathway. All membrane-localized enzymes are coloured dark green in the image. First, dihydroxyacetone phosphate (or glycerone phosphate) from glycolysis is used by the cytosolic enzyme glycerol-3-phosphate dehydrogenase [NAD(+)] to synthesize sn-glycerol 3-phosphate. Second, the mitochondrial outer membrane enzyme glycerol-3-phosphate acyltransferase esterifies an acyl-group to the sn-1 position of sn-glycerol 3-phosphate to form 1-acyl-sn-glycerol 3-phosphate (lysophosphatidic acid or LPA). Third, the enzyme 1-acyl-sn-glycerol-3-phosphate acyltransferase converts LPA into phosphatidic acid (PA or 1,2-diacyl-sn-glycerol 3-phosphate) by esterifying an acyl-group to the sn-2 position of the glycerol backbone. PA is then transferred to the inner mitochondrial membrane to continue cardiolipin synthesis. Fourth, magnesium-dependent phosphatidate cytidylyltransferase catalyzes the conversion of PA into CDP-diacylglycerol. Fifth, CDP-diacylglycerol--glycerol-3-phosphate 3-phosphatidyltransferase synthesizes phosphatidylglycerophosphate (PGP). Sixth, phosphatidylglycerophosphatase and protein-tyrosine phosphatase dephosphorylates PGP to form phosphatidylglycerol (PG). Last, cardiolipin synthase catalyzes the synthesis of cardiolipin by transferring a phosphatidyl group from a second CDP-diacylglycerol to PG. It requires a divalent metal cation cofactor.

References
PMID 16678169, PMID 21173190, PMID 22409430, PMID 24549054, PMID 7772607, PMID 14702039, PMID 17974005